One subsystem of Bacteroides ovatus ATCC 8483 (cgj-tang/MAMBO_MCMC_run), a genome-scale metabolic model of Bacteroides ovatus ATCC 8483: 22 reactions and 27 genes.
The model file names no subsystems; reactions are grouped by the subsystem or pathway that their identifiers have in BiGG, VMH, KEGG or MetaCyc, so a group may be only a fragment of its pathway.

- N(2)-acetyl-L-ornithine + 2-Oxoglutarate <-> 2-acetamido-5-oxopentanoate + L-glutamate(1-) in the cytosol. acetylornithine transaminase (EC 2.6.1.11), encoded by 411476.11.peg.3038.
- 2-acetamido-5-oxopentanoate + Nicotinamide adenine dinucleotide phosphate + hydrogenphosphate <-> N-acetyl-L-gamma-glutamyl phosphate(3-) + proton + Nicotinamide adenine dinucleotide phosphate - reduced in the cytosol. N-acetyl-g-glutamyl-phosphate reductase (EC 1.2.1.38), encoded by 411476.11.peg.3039.
- Acetyl-CoA + L-glutamate(1-) -> N-acetyl-L-glutamate(2-) + Coenzyme A + proton in the cytosol. N-acetylglutamate synthase (EC 2.3.1.1), encoded by 411476.11.peg.3041.
- N-acetyl-L-glutamate(2-) + ATP -> N-acetyl-L-gamma-glutamyl phosphate(3-) + ADP in the cytosol. acetylglutamate kinase (EC 2.7.2.8), encoded by 411476.11.peg.2116.
- ATP + L-glutamate(1-) -> ADP + L-Glutamate 5-phosphate in the cytosol. glutamate 5-kinase (EC 2.7.2.11), encoded by 411476.11.peg.2991.
- L-Glutamate 5-phosphate + proton + Nicotinamide adenine dinucleotide phosphate - reduced <-> L-Glutamate 5-semialdehyde + Nicotinamide adenine dinucleotide phosphate + hydrogenphosphate in the cytosol. Glutamate-5-semialdehyde dehydrogenase, reversible (EC 1.2.1.41), encoded by 411476.11.peg.2988.
- L-Glutamate 5-semialdehyde -> 1-Pyrroline-5-carboxylate + Water + proton in the cytosol. L-glutamate 5-semialdehyde dehydratase (spontaneous) (EC 2.4.1.38), no gene assigned.
- Nicotinamide adenine dinucleotide phosphate + L-proline <-> 1-Pyrroline-5-carboxylate + 2 proton + Nicotinamide adenine dinucleotide phosphate - reduced in the cytosol. L-ProlineNADP+ 5-oxidoreductase (EC 1.5.1.2), encoded by 411476.11.peg.3037 or 411476.11.peg.531.
- N(omega)-(L-Arginino)succinate <-> L-argininium(1+) + Fumarate in the cytosol. argininosuccinate lyase (EC 4.3.2.1), encoded by 411476.11.peg.1354 or 411476.11.peg.3005.
- L-argininium(1+) + proton -> agmatinium(2+) + carbon dioxide in the cytosol. arginine decarboxylase (EC 4.1.1.19), encoded by 0000000.0.peg.2117.
- agmatinium(2+) + Water -> N-Carbamoylputrescine + Ammonium in the cytosol. Agmantine deiminase (EC 3.5.3.12), encoded by 0000000.0.peg.311.
- Water + 2 proton + N-Carbamoylputrescine -> carbon dioxide + Ammonium + Putrescine in the cytosol. N-Carbamoylputrescine amidase (EC 3.5.1.53), encoded by 0000000.0.peg.310.
- 2 ATP + L-glutamine + Water + Bicarbonate -> 2 ADP + Carbamoyl phosphate + L-glutamate(1-) + 2 proton + hydrogenphosphate in the cytosol. carbamoyl-phosphate synthase (glutamine-hydrolysing) (EC 6.3.5.5), encoded by 411476.11.peg.1350 or (411476.11.peg.3191 and 411476.11.peg.3192).
- N(2)-acetyl-L-ornithine + Carbamoyl phosphate -> N-Acetyl-L-citrulline + hydrogenphosphate in the cytosol. N-acetylornithine carbamoyltransferase (EC 2.1.3.9), encoded by 411476.11.peg.2987.
- Carbamoyl phosphate + N2-Succinyl-L-ornithine -> hydrogenphosphate + N-succinyl-L-citrulline in the cytosol. N-succinyl-L-ornithine transcarbamylase (EC 2.1.3.11), no gene assigned.
- Water + N-succinyl-L-citrulline -> L-citrulline + proton + Succinate in the cytosol. N-succinyl-L-citrulline desuccinylase (spontaneous), no gene assigned.
- Ornithine + Succinate -> Water + N2-Succinyl-L-ornithine in the cytosol. putative succinylornthine synthesis (hypothetical reaction), no gene assigned.
- 2-Oxoglutarate + erythro-4-hydroxy-L-glutamate(1-) -> 4-hydroxy-2-oxoglutarate(2-) + L-glutamate(1-) in the cytosol. L-erythro-4-Hydroxyglutamate:2-oxoglutarate aminotransferase (EC 2.6.1.1), encoded by (0000000.0.peg.1419 and 0000000.0.peg.2550) or 0000000.0.peg.2522 or 0000000.0.peg.2992 or 0000000.0.peg.3460 or 0000000.0.peg.3585.
- 5-Methylthioadenosine + Water -> 5-Methylthio-D-ribose + Adenine in the cytosol. methylthioadenosine nucleosidase (EC 3.2.2.16), encoded by 0000000.0.peg.4473.
- Nicotinamide adenine dinucleotide + L-proline -> 1-Pyrroline-5-carboxylate + 2 proton + Nicotinamide adenine dinucleotide - reduced in the cytosol. L-ProlineNAD+ 5-oxidoreductase (EC 1.5.1.2), encoded by 0000000.0.peg.3037 or 0000000.0.peg.531.
- Acetyl-CoA + Spermidine -> N(1)-acetylspermidinium(2+) + Coenzyme A + proton in the cytosol. Spermidine acetyltransferase (EC 2.3.1.57), encoded by 0000000.0.peg.3458.
- Acetyl-CoA + Spermidine -> Coenzyme A + proton + N(8)-acetylspermidinium(2+) in the cytosol. Spermidine acetyltransferase (N8) (EC 2.3.1.57), encoded by 0000000.0.peg.3458.

Subsystem: Arginine and proline metabolism